Path2Models BMID000000140923: Benzoate degradation
Organism: Mycobacterium tuberculosis (strain ATCC 25177 / H37Ra)
17 reactions and 59 genes.
The model assigns no subsystems; reactions are grouped by the KEGG pathway of their KEGG reaction, so a group may be only a fragment of its pathway. Arrows are two-way because the pipeline did not curate directions.

1. Acetyl-CoA:acetyl-CoA C-acetyltransferase, EC 2.3.1.16, 2.3.1.9
   CoA + acetoacetyl-CoA(4-) <-> 2 acetyl-CoA(4-)  (intracellular)
   Genes: MRA_0252 or MRA_0867 or MRA_0921 or MRA_1084 or MRA_1145 or MRA_1331 or MRA_1878 or MRA_3562 or MRA_3585 or MRA_3595

2. R05586, EC 2.3.1.-
   CoA + 3-oxopimeloyl-CoA(5-) <-> acetyl-CoA(4-) + glutaryl-CoA(5-)  (intracellular)
   Genes: MRA_0117 or MRA_0140 or MRA_0236 or MRA_0524 or MRA_1262

3. acetaldehyde:NAD+ oxidoreductase (CoA-acetylating), EC 1.2.1.10
   H(+) + NADH(2-) + acetyl-CoA(4-) <-> CoA + acetaldehyde + NAD(+)  (intracellular)
   Genes: MRA_3574 or MetaCyc_GJ8N_157_MONOMER or MetaCyc_GJ8N_233_MONOMER or MetaCyc_GJ8N_471_MONOMER or MetaCyc_GJ8N_2982_MONOMER or MetaCyc_GJ8N_3684_MONOMER

4. 4-hydroxy-2-oxopentanoate pyruvate-lyase (acetaldehyde-forming), EC 4.1.3.39
   pyruvate + acetaldehyde <-> 4-hydroxy-2-oxopentanoate  (intracellular)
   Genes: MRA_3509 or MRA_3573 or MetaCyc_GJ8N_3619_MONOMER or MetaCyc_GJ8N_3683_MONOMER

5. R02601, EC 4.2.1.-, 4.2.1.80
   H2O + 2-Hydroxy-2,4-pentadienoate <-> 4-hydroxy-2-oxopentanoate  (intracellular)
   Genes: MRA_3575 or MetaCyc_GJ8N_3685_MONOMER

6. 2-Hydroxymuconate semialdehyde:NAD+ 6-oxidoreductase, EC 1.2.1.-, 1.2.1.32, 1.2.1.85
   2-Hydroxymuconate semialdehyde + H2O + NAD(+) <-> H(+) + NADH(2-) + (3E)-2-oxohex-3-enedioate  (intracellular)
   Genes: MetaCyc_GJ8N_471_MONOMER

7. 4-Oxalocrotonate carboxy-lyase, EC 4.1.1.77
   H(+) + (3E)-2-oxohex-3-enedioate <-> CO(2) + 2-Hydroxy-2,4-pentadienoate  (intracellular)
   Genes: MetaCyc_GJ8N_3685_MONOMER

8. 4-Carboxymuconolactone carboxy-lyase, EC 4.1.1.44
   H(+) + 2-(carboxylatomethyl)-5-oxo-2,5-dihydro-2-furoate(2-) <-> CO(2) + 5-oxo-4,5-dihydro-2-furylacetate  (intracellular)
   Genes: MRA_0780 or MetaCyc_GJ8N_800_MONOMER

9. 4-carboxymethylbut-3-en-4-olide enol-lactonohydrolase, EC 3.1.1.24
   H2O + 5-oxo-4,5-dihydro-2-furylacetate <-> H(+) + 3-oxoadipate  (intracellular)

10. 5-oxo-2,5-dihydrofuran-2-acetate delta3-delat2-isomerase, EC 5.3.3.4
   5-oxo-2,5-dihydro-2-furylacetate <-> 5-oxo-4,5-dihydro-2-furylacetate  (intracellular)
   Genes: MetaCyc_GJ8N_328_MONOMER

11. Glutaconyl-1-CoA carboxy-lyase, EC 1.3.8.6, 4.1.1.70
   H(+) + trans-glutaconyl-CoA <-> CO(2) + crotonoyl-CoA(4-)  (intracellular)
   Genes: MetaCyc_GJ8N_412_MONOMER

12. (S)-3-Hydroxybutanoyl-CoA hydro-lyase, EC 4.2.1.-, 4.2.1.116, 4.2.1.17, 4.2.1.55
   H2O + crotonoyl-CoA(4-) <-> (S)-3-hydroxybutanoyl-CoA(4-)  (intracellular)
   Genes: MRA_0230 or MRA_0461 or MRA_0641 or MRA_0683 or MRA_0685 or MRA_0868 or MRA_0912 or MRA_0978 or MRA_1080 or MRA_1081 or MRA_1151 or MRA_1152 or MRA_1481 or MRA_1945 or MRA_2511 or MRA_2707 or MRA_2854 or MRA_3071 or MRA_3413 or MRA_3414 or MRA_3555 or MRA_3589 or MRA_3814 or MetaCyc_GJ8N_1183_MONOMER or MetaCyc_GJ8N_3522_MONOMER or MetaCyc_GJ8N_3523_MONOMER

13. (S)-3-Hydroxybutanoyl-CoA:NADP+ oxidoreductase, EC 1.1.1.157, 1.1.1.35
   H(+) + acetoacetyl-CoA(4-) + NADPH <-> (S)-3-hydroxybutanoyl-CoA(4-) + NADP(+)  (intracellular)
   Genes: MRA_0474 or MRA_1725 or MRA_0868

14. 2,5-Dihydro-5-oxofuran-2-acetate lyase (decyclizing), EC 5.5.1.1
   H(+) + cis,cis-muconate <-> 5-oxo-2,5-dihydro-2-furylacetate  (intracellular)

15. Catechol:oxygen 1,2-oxidoreductase(decyclizing), EC 1.13.11.1
   2 H(+) + cis,cis-muconate <-> catechol + dioxygen  (intracellular)

16. Protocatechuate:oxygen 3,4-oxidoreductase (decyclizing), EC 1.13.11.3
   2 H(+) + 3-carboxy-cis,cis-muconate(3-) <-> 3,4-dihydroxybenzoate + dioxygen  (intracellular)

17. 2-Carboxy-2,5-dihydro-5-oxofuran-2-acetate lyase (decyclizing), EC 5.5.1.2
   H(+) + 3-carboxy-cis,cis-muconate(3-) <-> 2-(carboxylatomethyl)-5-oxo-2,5-dihydro-2-furoate(2-)  (intracellular)